Pyruvate metabolism in Bacteroides rodentium
Subsystem of . (ModelSEED/MicrobiomeNotebooks), a genome-scale metabolic model of Bacteroides rodentium. It holds 10 reactions and 11 genes.
The model file names no subsystems; reactions are grouped by the subsystem or pathway that their identifiers have in BiGG, VMH, KEGG or MetaCyc, so a group may be only a fragment of its pathway.

1. (R)-Lactate:NAD+ oxidoreductase (rxn00500_c0), EC 1.1.1.28
   NAD + D-Lactate ⇌ NADH + Pyruvate + H+  (cytosol)
   Genes: JCDIFE_17465

2. ATP:pyruvate,water phosphotransferase (rxn00147_c0), EC 2.7.9.2
   H2O + ATP + Pyruvate → Phosphate + AMP + Phosphoenolpyruvate + 3 H+  (cytosol)
   Genes: JCDIFE_10380

3. phosphate:oxaloacetate carboxy-lyase (adding phosphate;phosphoenolpyruvate-forming) (rxn00251_c0), EC 4.1.1.31
   H2O + CO2 + Phosphoenolpyruvate → Phosphate + Oxaloacetate + H+  (cytosol)

4. oxaloacetate carboxy-lyase (pyruvate-forming) (rxn00162_c0), EC 1.1.1.38, 1.1.1.40, 4.1.1.112
   Oxaloacetate + H+ → CO2 + Pyruvate  (cytosol)
   Genes: (JCDIFE_13470 or JCDIFE_20300 or JCDIFE_20305) and JCDIFE_03440

5. ATP:pyruvate,phosphate phosphotransferase (rxn00151_c0), EC 2.7.9.1
   ATP + Phosphate + Pyruvate → PPi + AMP + Phosphoenolpyruvate + 2 H+  (cytosol)
   Genes: JCDIFE_13695

6. Acetyl-CoA:formate C-acetyltransferase (rxn00157_c0), EC 2.3.1.54
   CoA + Pyruvate → Acetyl-CoA + Formate  (cytosol)
   Genes: JCDIFE_12900

7. (S)-Malate:NADP+ oxidoreductase(oxaloacetate-decarboxylating) (rxn00161_c0), EC 1.1.1.40
   NADP + L-Malate → NADPH + CO2 + Pyruvate  (cytosol)
   Genes: JCDIFE_10615

8. (R)-S-Lactoylglutathione methylglyoxal-lyase (isomerizing) (rxn01834_c0), EC 4.4.1.5
   (R)-S-Lactoylglutathione ⇌ GSH + 2-Oxopropanal  (cytosol)
   Genes: JCDIFE_17485 or JCDIFE_01475

9. lactate racemase (rxn01057_c0), EC 5.1.2.1
   D-Lactate → L-Lactate  (cytosol)

10. (R)-Lactate:ferricytochrome-c 2-oxidoreductase (rxn00146_c0), EC 1.1.2.4
   2 Cytochrome c3+ + D-Lactate → 2 Cytochrome c2+ + Pyruvate + 2 H+  (cytosol)